Model Exported from COBRA Toolbox (emilpaulitz/PCM): MetaCyc:NAD salvage (plants)
Organism: an organism or community that the file does not name
4 reactions and 35 genes.

1. nicotinamide amidohydrolase (R01268), EC 3.5.1.19
   H2O, water + H+, proton + Nicotinamide → Ammonia + Nicotinate  (chloroplast)
   Genes: GRMZM2G022192_T01.CDS or GRMZM5G819320_T01.CDS or GRMZM2G022192_T03.CDS or GRMZM5G819320_T02.CDS or GRMZM2G022192_T02.CDS or GRMZM2G443495_T02.CDS or GRMZM2G053466_T07.CDS or GRMZM2G169087_T01.CDS or GRMZM2G117614_T01.CDS or GRMZM2G053466_T08.CDS or GRMZM2G117614_T04.CDS or GRMZM2G111309_T01.CDS or GRMZM2G053466_T04.CDS or GRMZM2G443495_T04.CDS or GRMZM2G443495_T05.CDS or GRMZM2G159542_T02.CDS or GRMZM2G117614_T03.CDS or GRMZM2G443495_T01.CDS or GRMZM2G053466_T03.CDS or GRMZM2G159542_T01.CDS or GRMZM2G053466_T01.CDS or GRMZM2G053466_T02.CDS or GRMZM2G103825_T01.CDS or GRMZM2G023023_T01.CDS or GRMZM2G053466_T06.CDS or GRMZM2G443495_T03.CDS or GRMZM2G117614_T02.CDS or GRMZM2G053466_T05.CDS
   Note: Evidence and GPR from Uniprot or BRENDA

2. 5-phospho-alpha-D-ribose 1-diphosphate:nicotinate ligase (ADP, diphosphate-forming) (R01724), EC 6.3.4.21
   H2O, water + Adenosine 5-triphosphate + 5-Phosphoribosyl 1-pyrophosphate + Nicotinate → Adenosine 5-diphosphate + Orthophosphate + Diphosphate, Pyrophosphate + H+, proton + Nicotinic acid ribonucleotide  (chloroplast)
   Genes: Potri.007G045400 or Potri.005G139800
   Note: Evidence and GPR from Uniprot or BRENDA

3. ATP:nicotinamide-nucleotide adenylyltransferase (R03005), EC 2.7.7.1, 2.7.7.18
   Adenosine 5-triphosphate + H+, proton + Nicotinic acid ribonucleotide → Diphosphate, Pyrophosphate + Deamino-NAD+  (chloroplast)
   Genes: Potri.005G032300 or Potri.013G021900 or Potri.T047200
   Note: Evidence and GPR from Uniprot or BRENDA

4. deamido-NAD+:L-glutamine amido-ligase (AMP-forming) (R00257), EC 6.3.5.1
   H2O, water + Adenosine 5-triphosphate + Glutamine + Deamino-NAD+ → Nicotinamide adenine dinucleotide + Diphosphate, Pyrophosphate + Adenosine 5-monophosphate + Glutamate + H+, proton  (chloroplast)
   Genes: Potri.003G143700 or Potri.001G087400
   Note: Evidence and GPR from Uniprot or BRENDA